One subsystem of KBase model GCF_000265385.1, a genome-scale metabolic model of Aequorivita sublithincola DSM 14238: 23 reactions and 19 genes.
The model file names no subsystems; reactions are grouped by the subsystem or pathway that their identifiers have in BiGG, VMH, KEGG or MetaCyc, so a group may be only a fragment of its pathway.

- NAD + 2-methyl-3-hydroxy-butyryl-CoA <=> NADH + H+ + 2-Methylacetoacetyl-CoA in the cytosol. (2S,3S)-3-hydroxy-2-methylbutanoyl-CoA:NAD+ oxidoreductase (EC 1.1.1.178, 1.1.1.35), encoded by AEQSU_RS14995 and AEQSU_RS08825. KEGG R04203.
- Acetyl-CoA + Propionyl-CoA <=> CoA + 2-Methylacetoacetyl-CoA in the cytosol. acetyl-CoA:propanoyl-CoA 2-C-acetyltransferase (EC 2.3.1.16, 2.3.1.9), encoded by AEQSU_RS08840 and AEQSU_RS15000. KEGG R00927.
- Dihydrolipoamide + Isobutyryl-CoA <=> CoA + S-(2-Methylpropionyl)-dihydrolipoamide in the cytosol. 2-methylpropanoyl-CoA:enzyme N6-(dihydrolipoyl)lysine S-(2-methylpropanoyl)transferase (EC 2.3.1.168), encoded by AEQSU_RS08870 and AEQSU_RS10320. KEGG R02662.
- Lipoamide + 2-Methyl-1-hydroxypropyl-TPP <=> TPP + S-(2-Methylpropionyl)-dihydrolipoamide in the cytosol. rxn07431 (EC 1.2.4.4), encoded by AEQSU_RS13925 and AEQSU_RS08875 and AEQSU_RS13430. KEGG R07600.
- TPP + H+ + 3MOP <=> CO2 + 2-Methyl-1-hydroxybutyl-TPP in the cytosol. rxn07434 (EC 1.2.4.4), encoded by AEQSU_RS13925 and AEQSU_RS08875 and AEQSU_RS13430. KEGG R07603.
- Lipoamide + 2-Methyl-1-hydroxybutyl-TPP <=> TPP + S-(2-Methylbutanoyl)-dihydrolipoamide-E in the cytosol. rxn07435 (EC 1.2.4.4), encoded by AEQSU_RS13925 and AEQSU_RS08875 and AEQSU_RS13430. KEGG R07604.
- Lipoamide + 3-Methyl-1-hydroxybutyl-TPP <=> TPP + S-(3-Methylbutanoyl)-dihydrolipoamide-E in the cytosol. rxn07433 (EC 1.2.4.4), encoded by AEQSU_RS13925 and AEQSU_RS08875 and AEQSU_RS13430. KEGG R07602.
- TPP + H+ + 3-Methyl-2-oxobutanoate <=> CO2 + 2-Methyl-1-hydroxypropyl-TPP in the cytosol. rxn07430 (EC 1.2.4.4), encoded by AEQSU_RS13925 and AEQSU_RS08875 and AEQSU_RS13430. KEGG R07599.
- TPP + H+ + 4MOP <=> CO2 + 3-Methyl-1-hydroxybutyl-TPP in the cytosol. rxn07432 (EC 1.2.4.4), encoded by AEQSU_RS13925 and AEQSU_RS08875 and AEQSU_RS13430. KEGG R07601.
- Dihydrolipoamide + Isovaleryl-CoA <=> CoA + S-(3-Methylbutanoyl)-dihydrolipoamide-E in the cytosol. 3-methylbutanoyl-CoA:enzyme N6-(dihydrolipoyl)lysine S-(3-methylbutanoyl)transferase (EC 2.3.1.168), encoded by AEQSU_RS08870 and AEQSU_RS10320. KEGG R04097.
- Dihydrolipoamide + 2-Methylbutyryl-CoA <=> CoA + S-(2-Methylbutanoyl)-dihydrolipoamide-E in the cytosol. (S)-2-methylbutanoyl-CoA:enzyme N6-(dihydrolipoyl)lysine S-(2-methylbutanoyl)transferase (EC 2.3.1.168), encoded by AEQSU_RS08870 and AEQSU_RS10320. KEGG R03174.
- HMG-CoA <=> H2O + 3-Methylglutaconyl-CoA in the cytosol. (S)-3-Hydroxy-3-methylglutaryl-CoA hydro-lyase (trans-3-methylglutaconyl-CoA-forming) (EC 4.2.1.18), encoded by AEQSU_RS08860. KEGG R02085.
- ATP + H2CO3 + Dimethylacryloyl-CoA <=> ADP + Phosphate + H+ + 3-Methylglutaconyl-CoA in the cytosol. 3-Methylcrotonoyl-CoA:carbon-dioxide ligase (ADP-forming) (EC 6.4.1.4), encoded by AEQSU_RS11690. KEGG R04138.
- 2-Oxoglutarate + L-Isoleucine <=> L-Glutamate + 3MOP in the cytosol. L-Isoleucine:2-oxoglutarate aminotransferase (EC 2.6.1.42), encoded by AEQSU_RS01800 and AEQSU_RS06735. KEGG R02199.
- 2-Oxoglutarate + L-Valine <=> L-Glutamate + 3-Methyl-2-oxobutanoate in the cytosol. L-Valine:2-oxoglutarate aminotransferase (EC 2.6.1.42, 2.6.1.6), encoded by AEQSU_RS01800 and AEQSU_RS06735. KEGG R01214.
- 2-Oxoglutarate + L-Leucine <=> L-Glutamate + 4MOP in the cytosol. L-Leucine:2-oxoglutarate aminotransferase (EC 2.6.1.42, 2.6.1.6, 2.6.1.67), encoded by AEQSU_RS01800 and AEQSU_RS06735. KEGG R01090.
- H2O + NAD + L-Leucine <=> NADH + NH3 + H+ + 4MOP in the cytosol. L-leucine:NAD+ oxidoreductase(deaminating) (EC 1.4.1.9), encoded by AEQSU_RS01555. KEGG R01088.
- H2O + NAD + L-Valine <=> NADH + NH3 + H+ + 3-Methyl-2-oxobutanoate in the cytosol. L-Valine:NAD+ oxidoreductase(deaminating) (EC 1.4.1.-, 1.4.1.23, 1.4.1.9), encoded by AEQSU_RS01555. KEGG R01434.
- H2O + Methacrylyl-CoA <=> (S)-3-Hydroxyisobutyryl-CoA in the cytosol. (S)-3-Hydroxyisobutyryl-CoA hydro-lyase (EC 4.2.1.17), encoded by AEQSU_RS06420 and AEQSU_RS08820. KEGG R04224.
- 2-methyl-3-hydroxy-butyryl-CoA <=> H2O + Tiglyl-CoA in the cytosol. (2S,3S)-3-Hydroxy-2-methylbutanoyl-CoA hydro-liase (EC 4.2.1.17), encoded by (AEQSU_RS08820 and AEQSU_RS06420) or AEQSU_RS14995. KEGG R04204.
- L-methylmalonyl-CoA <=> Succinyl-CoA in the cytosol. (R)-Methylmalonyl-CoA CoA-carbonylmutase (EC 5.4.99.2), encoded by AEQSU_RS12410 and AEQSU_RS12420 and AEQSU_RS01925. KEGG R00833.
- L-methylmalonyl-CoA => D-methylmalonyl-CoA in the cytosol. Methylmalonyl-CoA epimerase (EC 5.1.99.1), no gene assigned. KEGG R02765.
- FADH2 + Dimethylacryloyl-CoA => FAD + H+ + Isovaleryl-CoA in the cytosol. 3-Methylbutanoyl-CoA:(acceptor) 2,3-oxidoreductase (EC 1.3.8.4, 1.3.99.10, 1.3.99.3), no gene assigned. KEGG R04095.

Genes: AEQSU_RS13925, AEQSU_RS08875, AEQSU_RS13430, AEQSU_RS14995, AEQSU_RS08825, AEQSU_RS08870, AEQSU_RS10320, AEQSU_RS08860, AEQSU_RS01800, AEQSU_RS06735, AEQSU_RS01555, AEQSU_RS06420, AEQSU_RS08820, AEQSU_RS12410, AEQSU_RS12420, AEQSU_RS01925, AEQSU_RS11690, AEQSU_RS08840, AEQSU_RS15000

Subsystem: Valine, leucine and isoleucine degradation